AGORA2 Cutibacterium acnes TypeIA2 P acn31: CoA synthesis
Organism: Cutibacterium acnes TypeIA2 P acn31
10 reactions and 11 genes.

- 2-Dehydropantoate <-> 3-methyl-2-oxobutanoate + formaldehyde in the cytosol. 2 dehydropantoate formaldehyde lyase 3 methyl 2 oxobutanoate forming, encoded by TIA2EST36_RS08630. MetaNetX MNXR7147.
- apoprotein + CoA -> acyl carrier protein + H+ + adenosine 3,5-bismonophosphate(4-) in the cytosol. acyl-carrier protein synthase (EC 2.7.8.7), encoded by TIA2EST36_RS08855 or (WP_014167093.1 or TIA2EST36_RS10110). MetaNetX MNXR81542.
- 2-Dehydropantoate + H+ + NADPH -> NADP+ + (R)-Pantoate in the cytosol. 2-dehydropantoate 2-reductase (EC 1.1.1.169), encoded by 1114969.3.1023.peg.
- ATP + (R)-Pantothenate -> D-4-Phosphopantothenate + ADP + H+ in the cytosol. Pantothenate Kinase (EC 2.7.1.33), encoded by 1114969.3.1846_7.peg. Rhea 16376; KEGG R03018; MetaNetX MNXR103050.
- D-4-Phosphopantothenate + ATP + L-cysteine -> N-((R)-4-Phosphopantothenoyl)-L-cysteine + AMP + H+ + Diphosphate in the cytosol. Phosphopantothenate-Cysteine Ligase (EC 6.3.2.-, 6.3.2.5), encoded by TIA2EST36_RS05910. Rhea 25159; KEGG R04230; MetaNetX MNXR103120.
- N-((R)-4-Phosphopantothenoyl)-L-cysteine + H+ -> CO2 + Pantetheine 4-phosphate in the cytosol. Phosphopantothenoylcysteine Decarboxylase (EC 4.1.1.36), encoded by 1114969.3.1238.peg. Rhea 16796; KEGG R03269; MetaNetX MNXR103098.
- ATP + H+ + Pantetheine 4-phosphate -> Dephospho-CoA + Diphosphate in the cytosol. Phosphopantetheine Adenylyltransferase (Ec 2.7.7.3), encoded by 1114969.3.1088_16.peg or 1114969.3.1534_15.peg. MetaNetX MNXR4514.
- ATP + Dephospho-CoA -> ADP + CoA + H+ in the cytosol. Dephospho Coenzyme A Kinase (EC 2.7.1.24), encoded by 1114969.3.831_12.peg. Rhea 18248; KEGG R00130; MetaNetX MNXR97762.
- ATP + pantetheine <-> ADP + H+ + Pantetheine 4-phosphate in the cytosol. ATP:Pantothenate 4-Phosphotransferase (EC 2.7.1.33), encoded by 1114969.3.1846_7.peg. MetaNetX MNXR5843.
- D-4-Phosphopantothenate + CTP + L-cysteine -> N-((R)-4-Phosphopantothenoyl)-L-cysteine + CMP + H+ + Diphosphate in the cytosol. (R)-4-Phosphopantothenate:L-Cysteine Ligase Ec:6.3.2.5, encoded by 1114969.3.1238.peg. MetaNetX MNXR4400.

Genes: TIA2EST36_RS08630, TIA2EST36_RS08855, WP_014167093.1, TIA2EST36_RS10110, 1114969.3.831_12.peg, 1114969.3.1023.peg, 1114969.3.1846_7.peg, 1114969.3.1238.peg, TIA2EST36_RS05910, 1114969.3.1088_16.peg, 1114969.3.1534_15.peg